# Cardiolipin Biosynthesis CL(a-13:0/a-15:0/i-16:0/i-14:0) (SMP0044154, PW045058)

Organism: Homo sapiens
Category: Metabolite Pathway / Disease

## Reactions
1. NADH + Dihydroxyacetone phosphate + Hydrogen Ion => NAD + Glycerol 3-phosphate; catalysed by Glycerol-3-phosphate dehydrogenase [NAD(+)], cytoplasmic (GPD1)
2. Anteisotridecanoyl-CoA + Glycerol 3-phosphate => Coenzyme A + LPA(a-13:0/0:0); catalysed by Glycerol-3-phosphate acyltransferase 1, mitochondrial (GPAM)
3. Anteisopentadecanoyl-CoA + LPA(a-13:0/0:0) => Coenzyme A + PA(a-13:0/a-15:0); catalysed by 1-acyl-sn-glycerol-3-phosphate acyltransferase epsilon (AGPAT5)
4. Cytidine triphosphate + PA(a-13:0/a-15:0) => CDP-DG(a-13:0/a-15:0) + Pyrophosphate; catalysed by Phosphatidate cytidylyltransferase 2 (CDS2); EC 2.7.7.41
5. CDP-DG(a-13:0/a-15:0) + Glycerol 3-phosphate => Cytidine monophosphate + PGP(a-13:0/a-15:0); catalysed by CDP-diacylglycerol--glycerol-3-phosphate 3-phosphatidyltransferase, mitochondrial (PGS1); EC 2.7.8.5
6. Water + PGP(a-13:0/a-15:0) => PG(a-13:0/a-15:0) + Phosphate; catalysed by Phosphatidylglycerophosphatase and protein-tyrosine phosphatase 1 (PTPMT1)
7. PG(a-13:0/a-15:0) + CDP-DG(i-16:0/i-14:0) => Cytidine monophosphate + CL(a-13:0/a-15:0/i-16:0/i-14:0); catalysed by Cardiolipin synthase (CRLS1)

## Linked pathways
Glycolysis via Dihydroxyacetone phosphate

## Proteins
Phosphatidate cytidylyltransferase 2 (CDS2, O95674); Cardiolipin synthase (CRLS1, Q9UJA2); CDP-diacylglycerol--glycerol-3-phosphate 3-phosphatidyltransferase, mitochondrial (PGS1, Q32NB8); Glycerol-3-phosphate acyltransferase 1, mitochondrial (GPAM, Q9HCL2); Glycerol-3-phosphate dehydrogenase [NAD(+)], cytoplasmic (GPD1, P21695); Phosphatidylglycerophosphatase and protein-tyrosine phosphatase 1 (PTPMT1, Q8WUK0); 1-acyl-sn-glycerol-3-phosphate acyltransferase epsilon (AGPAT5, Q9NUQ2)

## Metabolites
Anteisopentadecanoyl-CoA; Anteisotridecanoyl-CoA; CDP-DG(a-13:0/a-15:0); CDP-DG(i-16:0/i-14:0); CL(a-13:0/a-15:0/i-16:0/i-14:0); Coenzyme A; Cytidine monophosphate; Cytidine triphosphate; Dihydroxyacetone phosphate; Glycerol 3-phosphate; Hydrogen Ion; LPA(a-13:0/0:0); NAD; NADH; PA(a-13:0/a-15:0); PG(a-13:0/a-15:0); PGP(a-13:0/a-15:0); Phosphate; Pyrophosphate; Water

## Summary
Cardiolipin (CL) is an important component of the inner mitochondrial membrane where it constitutes about 20% of the total lipid composition. It is essential for the optimal function of numerous enzymes that are involved in mitochondrial energy metabolism. (Wikipedia) Cardiolipin biosynthesis occurs mainly in the mitochondria, but there also exists an alternative synthesis route for CDP-diacylglycerol that takes place in the endoplasmic reticulum. This second route may supplement this pathway. All membrane-localized enzymes are coloured dark green in the image. First, dihydroxyacetone phosphate (or glycerone phosphate) from glycolysis is used by the cytosolic enzyme glycerol-3-phosphate dehydrogenase [NAD(+)] to synthesize sn-glycerol 3-phosphate. Second, the mitochondrial outer membrane enzyme glycerol-3-phosphate acyltransferase esterifies an acyl-group to the sn-1 position of sn-glycerol 3-phosphate to form 1-acyl-sn-glycerol 3-phosphate (lysophosphatidic acid or LPA). Third, the enzyme 1-acyl-sn-glycerol-3-phosphate acyltransferase converts LPA into phosphatidic acid (PA or 1,2-diacyl-sn-glycerol 3-phosphate) by esterifying an acyl-group to the sn-2 position of the glycerol backbone. PA is then transferred to the inner mitochondrial membrane to continue cardiolipin synthesis. Fourth, magnesium-dependent phosphatidate cytidylyltransferase catalyzes the conversion of PA into CDP-diacylglycerol. Fifth, CDP-diacylglycerol--glycerol-3-phosphate 3-phosphatidyltransferase synthesizes phosphatidylglycerophosphate (PGP). Sixth, phosphatidylglycerophosphatase and protein-tyrosine phosphatase dephosphorylates PGP to form phosphatidylglycerol (PG). Last, cardiolipin synthase catalyzes the synthesis of cardiolipin by transferring a phosphatidyl group from a second CDP-diacylglycerol to PG. It requires a divalent metal cation cofactor. Newly synthesized cardiolipins undergo remodeling, a process carried out by the enzyme tafazzin. A mutated tafazzin gene disrupts this post-synthetic remodeling and causes Barth syndrome (BTHS), an X-linked human disease (PMID: 16973164). BTHS patients seem to lack acyl specificity and consequently, many potential cardiolipin species can exist (PMID: 16226238).

## References
PMID 16678169, PMID 21173190, PMID 22409430, PMID 18238778, PMID 16460752, PMID 24549054, PMID 7772607, PMID 14702039, PMID 17974005